CLasYCPsy_M14 (cristalzucsd/Liberibacter): Cysteine Metabolism
Organism: an organism or community that the file does not name
6 reactions and 6 genes.

1. Serine O-acetyltransferase, EC 2.3.1.30
   Acetyl-CoA + L-Serine <-> CoA + O-Acetyl-L-serine  (unknownCompartment1)
   Genes: VBICanLib130745_0562

2. Cysteine synthase, EC 2.5.1.47, 2.5.1.65
   O-Acetyl-L-serine + Hydrogen sulfide -> H+ + Acetate + L-Cysteine  (unknownCompartment1)

3. Cysteinyl-tRNA synthetase, EC 6.1.1.15, 6.1.1.16
   ATP + L-Cysteine + TRNA(Cys) -> AMP + Diphosphate + L-Cysteinyl-tRNA(Cys)  (unknownCompartment1)
   Genes: VBICanLib130745_0678

4. Alanyl aminopeptidase (cys-gly), EC 3.4.11.1, 3.4.11.2, 3.4.11.23
   H2O + Cys Gly -> Glycine + L-Cysteine  (unknownCompartment1)
   Genes: VBICanLib130745_0301

5. L-cysteine sulfinic acid desulfurase, EC 4.1.1.12, 4.4.1.1
   2 H+ + 3-Sulfino-L-alanine -> L-Alanine + Sulfur dioxide  (unknownCompartment1)
   Genes: VBICanLib130745_1043 or VBICanLib130745_1012

6. Phosphoadenylyl-sulfate reductase (glutaredoxin), EC 1.8.4.8
   Glutaredoxin (reduced) + 3'-Phosphoadenylyl sulfate -> 2 H+ + Sulfite + Glutaredoxin (oxidized) + Adenosine 3',5'-bisphosphate  (unknownCompartment1)
   Genes: VBICanLib130745_0081

Genes: VBICanLib130745_0678, VBICanLib130745_0562, VBICanLib130745_0301, VBICanLib130745_1043, VBICanLib130745_1012, VBICanLib130745_0081